A KEGG organism pathway
Organism: Ruminococcus champanellensis (Prokaryotes > Bacteria > Clostridia > Ruminococcus)
Derived from the reference map by orthology, which does not show that the pathway is active here.
Only part of this genome's gene assignments is listed here.

Reaction sequence 1
Step 1: Acetyl-[acyl-carrier protein] + Malonyl-[acyl-carrier protein] => Acetoacetyl-[acp]. Acetyl-[acyl-carrier protein] + Malonyl-[acyl-carrier protein] <=> Acetoacetyl-[acp] + CO2 + Acyl-carrier protein (R04355, EC 2.3.1.179). Catalysed by 3-oxoacyl-[acyl-carrier-protein] synthase II: RUM_00710, RUM_23560.
Step 2: Acetoacetyl-[acp] => (3R)-3-Hydroxybutanoyl-[acyl-carrier protein]. (3R)-3-Hydroxybutanoyl-[acyl-carrier protein] + NADP+ <=> Acetoacetyl-[acp] + NADPH + H+ (R04533, EC 1.1.1.100). Catalysed by 3-oxoacyl-[acyl-carrier protein] reductase: RUM_00720.
Step 3: (3R)-3-Hydroxybutanoyl-[acyl-carrier protein] => But-2-enoyl-[acyl-carrier protein]. (3R)-3-Hydroxybutanoyl-[acyl-carrier protein] <=> But-2-enoyl-[acyl-carrier protein] + H2O (R04428, EC 4.2.1.59). Catalysed by 3-hydroxyacyl-[acyl-carrier-protein] dehydratase: RUM_23540.
Step 4: But-2-enoyl-[acyl-carrier protein] => Butyryl-[acp]. Butyryl-[acp] + NAD+ <=> But-2-enoyl-[acyl-carrier protein] + NADH + H+ (R04429, EC 1.3.1.9). Catalysed by enoyl-[acyl-carrier protein] reductase II: RUM_23580.
Step 5: Butyryl-[acp] + Malonyl-[acyl-carrier protein] => 3-Oxohexanoyl-[acp]. Butyryl-[acp] + Malonyl-[acyl-carrier protein] <=> 3-Oxohexanoyl-[acp] + CO2 + Acyl-carrier protein (R04952, EC 2.3.1.179). Catalysed by 3-oxoacyl-[acyl-carrier-protein] synthase II: RUM_00710, RUM_23560.
Step 6: 3-Oxohexanoyl-[acp] => (3R)-3-Hydroxyhexanoyl-[acyl-carrier protein]. (3R)-3-Hydroxyhexanoyl-[acyl-carrier protein] + NADP+ <=> 3-Oxohexanoyl-[acp] + NADPH + H+ (R04953, EC 1.1.1.100). Catalysed by 3-oxoacyl-[acyl-carrier protein] reductase: RUM_00720.
Step 7: (3R)-3-Hydroxyhexanoyl-[acyl-carrier protein] => trans-Hex-2-enoyl-[acp]. (3R)-3-Hydroxyhexanoyl-[acyl-carrier protein] <=> trans-Hex-2-enoyl-[acp] + H2O (R04954, EC 4.2.1.59). Catalysed by 3-hydroxyacyl-[acyl-carrier-protein] dehydratase: RUM_23540.
Step 8: trans-Hex-2-enoyl-[acp] => Hexanoyl-[acp]. Hexanoyl-[acp] + NAD+ <=> trans-Hex-2-enoyl-[acp] + NADH + H+ (R04955, EC 1.3.1.9). Catalysed by enoyl-[acyl-carrier protein] reductase II: RUM_23580.
Step 9: Hexanoyl-[acp] + Malonyl-[acyl-carrier protein] => 3-Oxooctanoyl-[acp]. Hexanoyl-[acp] + Malonyl-[acyl-carrier protein] <=> 3-Oxooctanoyl-[acp] + CO2 + Acyl-carrier protein (R04957, EC 2.3.1.179). Catalysed by 3-oxoacyl-[acyl-carrier-protein] synthase II: RUM_00710, RUM_23560.
Step 10: 3-Oxooctanoyl-[acp] => (3R)-3-Hydroxyoctanoyl-[acyl-carrier protein]. (3R)-3-Hydroxyoctanoyl-[acyl-carrier protein] + NADP+ <=> 3-Oxooctanoyl-[acp] + NADPH + H+ (R04536, EC 1.1.1.100). Catalysed by 3-oxoacyl-[acyl-carrier protein] reductase: RUM_00720.
Step 11: (3R)-3-Hydroxyoctanoyl-[acyl-carrier protein] => trans-Oct-2-enoyl-[acp]. (3R)-3-Hydroxyoctanoyl-[acyl-carrier protein] <=> trans-Oct-2-enoyl-[acp] + H2O (R04537, EC 4.2.1.59). Catalysed by 3-hydroxyacyl-[acyl-carrier-protein] dehydratase: RUM_23540.
Step 12: trans-Oct-2-enoyl-[acp] => Octanoyl-[acp]. Octanoyl-[acp] + NAD+ <=> trans-Oct-2-enoyl-[acp] + NADH + H+ (R04958, EC 1.3.1.9). Catalysed by enoyl-[acyl-carrier protein] reductase II: RUM_23580.
Step 13: Octanoyl-[acp] + Malonyl-[acyl-carrier protein] => 3-Oxodecanoyl-[acp]. Octanoyl-[acp] + Malonyl-[acyl-carrier protein] <=> 3-Oxodecanoyl-[acp] + CO2 + Acyl-carrier protein (R04960, EC 2.3.1.179). Catalysed by 3-oxoacyl-[acyl-carrier-protein] synthase II: RUM_00710, RUM_23560.
Step 14: 3-Oxodecanoyl-[acp] => (3R)-3-Hydroxydecanoyl-[acyl-carrier protein]. (3R)-3-Hydroxydecanoyl-[acyl-carrier protein] + NADP+ <=> 3-Oxodecanoyl-[acp] + NADPH (R04534, EC 1.1.1.100). Catalysed by 3-oxoacyl-[acyl-carrier protein] reductase: RUM_00720.
Step 15: (3R)-3-Hydroxydecanoyl-[acyl-carrier protein] => trans-Dec-2-enoyl-[acp]. (3R)-3-Hydroxydecanoyl-[acyl-carrier protein] <=> trans-Dec-2-enoyl-[acp] + H2O (R04535, EC 4.2.1.59). Catalysed by 3-hydroxyacyl-[acyl-carrier-protein] dehydratase: RUM_23540.
Step 16: trans-Dec-2-enoyl-[acp] => Decanoyl-[acp]. Decanoyl-[acp] + NAD+ <=> trans-Dec-2-enoyl-[acp] + NADH + H+ (R04961, EC 1.3.1.9). Catalysed by enoyl-[acyl-carrier protein] reductase II: RUM_23580.
Step 17: Decanoyl-[acp] + Malonyl-[acyl-carrier protein] => 3-Oxododecanoyl-[acp]. Decanoyl-[acp] + Malonyl-[acyl-carrier protein] <=> 3-Oxododecanoyl-[acp] + CO2 + Acyl-carrier protein (R04963, EC 2.3.1.179). Catalysed by 3-oxoacyl-[acyl-carrier-protein] synthase II: RUM_00710, RUM_23560.
Step 18: 3-Oxododecanoyl-[acp] => (3R)-3-Hydroxydodecanoyl-[acyl-carrier protein]. (3R)-3-Hydroxydodecanoyl-[acyl-carrier protein] + NADP+ <=> 3-Oxododecanoyl-[acp] + NADPH + H+ (R04964, EC 1.1.1.100). Catalysed by 3-oxoacyl-[acyl-carrier protein] reductase: RUM_00720.
Step 19: (3R)-3-Hydroxydodecanoyl-[acyl-carrier protein] => trans-Dodec-2-enoyl-[acp]. (3R)-3-Hydroxydodecanoyl-[acyl-carrier protein] <=> trans-Dodec-2-enoyl-[acp] + H2O (R04965, EC 4.2.1.59). Catalysed by 3-hydroxyacyl-[acyl-carrier-protein] dehydratase: RUM_23540.
Step 20: trans-Dodec-2-enoyl-[acp] => Dodecanoyl-[acyl-carrier protein]. Dodecanoyl-[acyl-carrier protein] + NAD+ <=> trans-Dodec-2-enoyl-[acp] + NADH + H+ (R04724, EC 1.3.1.9). Catalysed by enoyl-[acyl-carrier protein] reductase II: RUM_23580.
Step 21: Dodecanoyl-[acyl-carrier protein] + Malonyl-[acyl-carrier protein] => 3-Oxotetradecanoyl-[acp]. Dodecanoyl-[acyl-carrier protein] + Malonyl-[acyl-carrier protein] <=> 3-Oxotetradecanoyl-[acp] + CO2 + Acyl-carrier protein (R04726, EC 2.3.1.179). Catalysed by 3-oxoacyl-[acyl-carrier-protein] synthase II: RUM_00710, RUM_23560.
Step 22: 3-Oxotetradecanoyl-[acp] => (3R)-3-Hydroxytetradecanoyl-[acyl-carrier protein]. (3R)-3-Hydroxytetradecanoyl-[acyl-carrier protein] + NADP+ <=> 3-Oxotetradecanoyl-[acp] + NADPH + H+ (R04566, EC 1.1.1.100). Catalysed by 3-oxoacyl-[acyl-carrier protein] reductase: RUM_00720.
Step 23: (3R)-3-Hydroxytetradecanoyl-[acyl-carrier protein] => trans-Tetradec-2-enoyl-[acp]. (3R)-3-Hydroxytetradecanoyl-[acyl-carrier protein] <=> trans-Tetradec-2-enoyl-[acp] + H2O (R04568, EC 4.2.1.59). Catalysed by 3-hydroxyacyl-[acyl-carrier-protein] dehydratase: RUM_23540.
Step 24: trans-Tetradec-2-enoyl-[acp] => Tetradecanoyl-[acp]. Tetradecanoyl-[acp] + NAD+ <=> trans-Tetradec-2-enoyl-[acp] + NADH + H+ (R04966, EC 1.3.1.9). Catalysed by enoyl-[acyl-carrier protein] reductase II: RUM_23580.
Step 25: Tetradecanoyl-[acp] + Malonyl-[acyl-carrier protein] => 3-Oxohexadecanoyl-[acp]. Tetradecanoyl-[acp] + Malonyl-[acyl-carrier protein] <=> 3-Oxohexadecanoyl-[acp] + CO2 + Acyl-carrier protein (R04968, EC 2.3.1.179). Catalysed by 3-oxoacyl-[acyl-carrier-protein] synthase II: RUM_00710, RUM_23560.
Step 26: 3-Oxohexadecanoyl-[acp] => (3R)-3-Hydroxypalmitoyl-[acyl-carrier protein]. (3R)-3-Hydroxypalmitoyl-[acyl-carrier protein] + NADP+ <=> 3-Oxohexadecanoyl-[acp] + NADPH + H+ (R04543, EC 1.1.1.100). Catalysed by 3-oxoacyl-[acyl-carrier protein] reductase: RUM_00720.
Step 27: (3R)-3-Hydroxypalmitoyl-[acyl-carrier protein] => trans-Hexadec-2-enoyl-[acp]. (3R)-3-Hydroxypalmitoyl-[acyl-carrier protein] <=> trans-Hexadec-2-enoyl-[acp] + H2O (R04544, EC 4.2.1.59). Catalysed by 3-hydroxyacyl-[acyl-carrier-protein] dehydratase: RUM_23540.
Step 28: trans-Hexadec-2-enoyl-[acp] => Hexadecanoyl-[acp]. Hexadecanoyl-[acp] + NAD+ <=> trans-Hexadec-2-enoyl-[acp] + NADH + H+ (R04969, EC 1.3.1.9). Catalysed by enoyl-[acyl-carrier protein] reductase II: RUM_23580.

Reaction sequence 2 (genes listed for only part of it)
Step 1: Acetyl-CoA => Malonyl-CoA. ATP + Acetyl-CoA + HCO3- <=> ADP + Orthophosphate + Malonyl-CoA (R00742, EC 6.4.1.2). Catalysed by acetyl-CoA carboxylase, biotin carboxylase subunit: RUM_23530; acetyl-CoA carboxylase carboxyl transferase subunit alpha: RUM_23510; acetyl-CoA carboxylase carboxyl transferase subunit beta: RUM_23520; acetyl-CoA carboxylase biotin carboxyl carrier protein: RUM_23550.
Step 2: Malonyl-CoA => Malonyl-[acyl-carrier protein]. Malonyl-CoA + Acyl-carrier protein <=> CoA + Malonyl-[acyl-carrier protein] (R01626, EC 2.3.1.39). Catalysed by [acyl-carrier-protein] S-malonyltransferase: RUM_23600.
Step 3: From the substrate of step 1: Acetyl-CoA => Acetyl-[acyl-carrier protein]. Reaction R01624.
Step 4: Acetyl-[acyl-carrier protein] + Malonyl-[acyl-carrier protein] => Acetoacetyl-[acp]. Reaction R04355 (RUM_00710, RUM_23560), as in step 1 of reaction sequence 1.

Further reactions
* trans-Hexadec-2-enoyl-CoA <=> (S)-3-Hydroxyhexadecanoyl-CoA. (S)-3-Hydroxyhexadecanoyl-CoA <=> trans-Hexadec-2-enoyl-CoA + H2O (R04738, EC 4.2.1.17). Catalysed by enoyl-CoA hydratase: RUM_21950.
* trans-Tetradec-2-enoyl-CoA <=> (S)-3-Hydroxytetradecanoyl-CoA. (S)-3-Hydroxytetradecanoyl-CoA <=> trans-Tetradec-2-enoyl-CoA + H2O (R04740, EC 4.2.1.17). Catalysed by enoyl-CoA hydratase: RUM_21950.
* 2-trans-Dodecenoyl-CoA <=> (S)-3-Hydroxydodecanoyl-CoA. (S)-3-Hydroxydodecanoyl-CoA <=> 2-trans-Dodecenoyl-CoA + H2O (R04170, EC 4.2.1.17). Catalysed by enoyl-CoA hydratase: RUM_21950.
* trans-Dec-2-enoyl-CoA <=> (S)-Hydroxydecanoyl-CoA. (S)-Hydroxydecanoyl-CoA <=> trans-Dec-2-enoyl-CoA + H2O (R04744, EC 4.2.1.17). Catalysed by enoyl-CoA hydratase: RUM_21950.
* trans-Oct-2-enoyl-CoA <=> (S)-3-Hydroxyoctanoyl-CoA. (S)-3-Hydroxyoctanoyl-CoA <=> trans-Oct-2-enoyl-CoA + H2O (R04746, EC 4.2.1.17). Catalysed by enoyl-CoA hydratase: RUM_21950.
* Crotonoyl-CoA <=> (S)-3-Hydroxybutanoyl-CoA. (S)-3-Hydroxybutanoyl-CoA <=> Crotonoyl-CoA + H2O (R03026, EC 4.2.1.17). Catalysed by enoyl-CoA hydratase: RUM_21950.
* Hexadecanoyl-[acp] => 3-Oxostearoyl-[acp]. Hexadecanoyl-[acp] + Malonyl-[acyl-carrier protein] <=> 3-Oxostearoyl-[acp] + Acyl-carrier protein + CO2 (R07762, EC 2.3.1.179). Catalysed by 3-oxoacyl-[acyl-carrier-protein] synthase II: RUM_00710, RUM_23560.
* 3-Oxostearoyl-[acp] => (3R)-3-Hydroxyoctadecanoyl-[acyl-carrier protein]. 3-Oxostearoyl-[acp] + NADPH + H+ <=> (3R)-3-Hydroxyoctadecanoyl-[acyl-carrier protein] + NADP+ (R07763, EC 1.1.1.100). Catalysed by 3-oxoacyl-[acyl-carrier protein] reductase: RUM_00720.
* (3R)-3-Hydroxyoctadecanoyl-[acyl-carrier protein] => (2E)-Octadecenoyl-[acp]. (3R)-3-Hydroxyoctadecanoyl-[acyl-carrier protein] <=> (2E)-Octadecenoyl-[acp] + H2O (R07764, EC 2.3.1.-, 4.2.1.-). Catalysed by 3-hydroxyacyl-[acyl-carrier-protein] dehydratase: RUM_23540.
* (2E)-Octadecenoyl-[acp] => Octadecanoyl-[acyl-carrier protein]. (2E)-Octadecenoyl-[acp] + NADH + H+ <=> Octadecanoyl-[acyl-carrier protein] + NAD+ (R07765, EC 1.3.1.9). Catalysed by enoyl-[acyl-carrier protein] reductase II: RUM_23580.

The pathway described above: Fatty acid metabolism - Ruminococcus champanellensis
KEGG pathway rch01212
Class: Pathway map

Modules complete in this genome
* Fatty acid biosynthesis, elongation (M00083)

Related pathways
* Citrate cycle (TCA cycle)
